Pathway: Nucleotide metabolism - Marinomonas posidonica
KEGG pathway mpc01232
Organism: Marinomonas posidonica (Prokaryotes > Bacteria > other Gammaproteobacteria > Marinomonas)
The steps and any description are KEGG's general ones. This genome's genes are matched to them by orthology.
Only part of this genome's gene assignments is listed here.
Class: Pathway map

[Adenine ribonucleotide biosynthesis, IMP => ADP,ATP (module M00049, complete in this genome)]
1. IMP => N6-(1,2-Dicarboxyethyl)-AMP. GTP + IMP + L-Aspartate <=> GDP + Orthophosphate + N6-(1,2-Dicarboxyethyl)-AMP (R01135, EC 6.3.4.4). Catalysed by adenylosuccinate synthase: Mar181_1444.
2. N6-(1,2-Dicarboxyethyl)-AMP => AMP. Reaction R01083.
3. AMP <=> ADP. ATP + AMP <=> 2 ADP (R00127, EC 2.7.4.3). Catalysed by adenylate kinase: Mar181_2647.
4. ADP <=> ATP. Reaction R00331.

[Deoxyribonucleotide biosynthesis, ADP/GDP/CDP/UDP => dATP/dGTP/dCTP/dUTP (module M00053, partly present)]
1. ADP => dADP. dADP + Thioredoxin disulfide + H2O <=> Thioredoxin + ADP (R02017, EC 1.17.4.1). Catalysed by ribonucleoside-diphosphate reductase alpha chain: Mar181_1065; ribonucleoside-diphosphate reductase beta chain: Mar181_1064.
2. dADP <=> dATP. Reaction R01137.
3. New starting compound: GDP => dGDP. dGDP + Thioredoxin disulfide + H2O <=> GDP + Thioredoxin (R02019, EC 1.17.4.1). Catalysed by ribonucleoside-diphosphate reductase alpha chain: Mar181_1065; ribonucleoside-diphosphate reductase beta chain: Mar181_1064.
4. dGDP <=> dGTP. Reaction R01857.
5. New starting compound: CDP => dCDP. dCDP + Thioredoxin disulfide + H2O <=> Thioredoxin + CDP (R02024, EC 1.17.4.1). Catalysed by ribonucleoside-diphosphate reductase alpha chain: Mar181_1065; ribonucleoside-diphosphate reductase beta chain: Mar181_1064.
6. dCDP <=> dCTP. Reaction R02326.
7. New starting compound: UDP <=> dUDP. dUDP + Thioredoxin disulfide + H2O <=> Thioredoxin + UDP (R02018, EC 1.17.4.1). Catalysed by ribonucleoside-diphosphate reductase alpha chain: Mar181_1065; ribonucleoside-diphosphate reductase beta chain: Mar181_1064.
8. dUDP <=> dUTP. Reaction R02331.

[Guanine ribonucleotide degradation, GMP => Urate (module M00959, partly present)]
1. GMP => Guanosine. Reaction R01227.
2. Guanosine <=> Guanine. Guanosine + Orthophosphate <=> Guanine + alpha-D-Ribose 1-phosphate (R02147, EC 2.4.2.1). Catalysed by purine-nucleoside/S-methyl-5'-thioadenosine phosphorylase / adenosine deaminase: Mar181_0693; purine/pyrimidine-nucleoside phosphorylase: Mar181_2110.
3. Guanine => Xanthine. Guanine + H2O <=> Xanthine + Ammonia (R01676, EC 3.5.4.3). Catalysed by guanine deaminase: Mar181_2135.
4. Xanthine => Urate. Xanthine + NAD+ + H2O <=> Urate + NADH + H+ (R02103, EC 1.17.1.4). Catalysed by xanthine dehydrogenase large subunit: Mar181_1395.

[Further reactions]
* dUTP => dUMP. dUTP + H2O <=> dUMP + Diphosphate (R02100, EC 3.6.1.23). Catalysed by dUTP diphosphatase: Mar181_3036.
* Adenosine => Inosine. Adenosine + H2O <=> Inosine + Ammonia (R01560, EC 3.5.4.4). Catalysed by purine-nucleoside/S-methyl-5'-thioadenosine phosphorylase / adenosine deaminase: Mar181_0693.
* Inosine <=> Hypoxanthine. Inosine + Orthophosphate <=> Hypoxanthine + alpha-D-Ribose 1-phosphate (R01863, EC 2.4.2.1). Catalysed by purine-nucleoside/S-methyl-5'-thioadenosine phosphorylase / adenosine deaminase: Mar181_0693; purine/pyrimidine-nucleoside phosphorylase: Mar181_2110.
* Hypoxanthine => Xanthine. Hypoxanthine + NAD+ + H2O <=> Xanthine + NADH + H+ (R01768, EC 1.17.1.4). Catalysed by xanthine dehydrogenase large subunit: Mar181_1395.
* Uracil => UMP. UMP + Diphosphate <=> Uracil + 5-Phospho-alpha-D-ribose 1-diphosphate (R00966, EC 2.4.2.9). Catalysed by pyrimidine operon attenuation protein / uracil phosphoribosyltransferase: Mar181_3065.
* UMP => Uridine. UMP + H2O <=> Uridine + Orthophosphate (R00963, EC 3.1.3.-). Catalysed by pyrimidine 5'-nucleotidase: Mar181_1707.
* Uridine <=> Uracil. Uridine + Orthophosphate <=> Uracil + alpha-D-Ribose 1-phosphate (R01876, EC 2.4.2.2). Catalysed by purine/pyrimidine-nucleoside phosphorylase: Mar181_2110.
* CMP => Cytidine. CMP + H2O <=> Cytidine + Orthophosphate (R00511, EC 3.1.3.-). Catalysed by pyrimidine 5'-nucleotidase: Mar181_1707.
* Cytidine <=> Cytosine. Cytidine + Orthophosphate <=> Cytosine + alpha-D-Ribose 1-phosphate (R02296, EC 2.4.2.2). Catalysed by purine/pyrimidine-nucleoside phosphorylase: Mar181_2110.
* dUMP => Deoxyuridine. dUMP + H2O <=> Deoxyuridine + Orthophosphate (R02102, EC 3.1.3.-). Catalysed by pyrimidine 5'-nucleotidase: Mar181_1707.
* Deoxyuridine => dUMP. ATP + Deoxyuridine <=> ADP + dUMP (R02099, EC 2.7.1.21). Catalysed by thymidine kinase: Mar181_1182.
* dCMP => Deoxycytidine. dCMP + H2O <=> Deoxycytidine + Orthophosphate (R01664, EC 3.1.3.-). Catalysed by pyrimidine 5'-nucleotidase: Mar181_1707.
* dTMP => Thymidine. dTMP + H2O <=> Thymidine + Orthophosphate (R01569, EC 3.1.3.-). Catalysed by pyrimidine 5'-nucleotidase: Mar181_1707.
* Thymidine => dTMP. ATP + Thymidine <=> ADP + dTMP (R01567, EC 2.7.1.21). Catalysed by thymidine kinase: Mar181_1182.
* Thymidine <=> Thymine. Thymidine + Orthophosphate <=> Thymine + 2-Deoxy-D-ribose 1-phosphate (R01570, EC 2.4.2.2). Catalysed by purine/pyrimidine-nucleoside phosphorylase: Mar181_2110.
* dTTP => dTMP. dTTP + H2O <=> dTMP + Diphosphate (R11323, EC 3.6.1.-). Catalysed by nucleoside triphosphate pyrophosphatase: Mar181_1987.
* Inosine <=> IMP. ATP + Inosine <=> ADP + IMP (R01131, EC 2.7.1.73). Catalysed by inosine kinase: Mar181_2553.
* Adenosine <=> Adenine. Adenosine + Orthophosphate <=> Adenine + alpha-D-Ribose 1-phosphate (R01561, EC 2.4.2.1). Catalysed by purine-nucleoside/S-methyl-5'-thioadenosine phosphorylase / adenosine deaminase: Mar181_0693; purine/pyrimidine-nucleoside phosphorylase: Mar181_2110.
* Xanthosine <=> Xanthine. Xanthosine + Orthophosphate <=> Xanthine + alpha-D-Ribose 1-phosphate (R02297, EC 2.4.2.1). Catalysed by purine/pyrimidine-nucleoside phosphorylase: Mar181_2110.
* UTP => UMP. UTP + H2O <=> UMP + Diphosphate (R00662, EC 3.6.1.-). Catalysed by nucleoside triphosphate pyrophosphatase: Mar181_1987.
* CTP => CMP. CTP + H2O <=> CMP + Diphosphate (R00515, EC 3.6.1.-). Catalysed by nucleoside triphosphate pyrophosphatase: Mar181_1987.
* Guanosine <=> GMP. ATP + Guanosine <=> ADP + GMP (R01228, EC 2.7.1.73). Catalysed by inosine kinase: Mar181_2553.
* XTP => XDP. XTP + H2O <=> XDP + Orthophosphate (R12589, EC 3.6.1.73). Catalysed by inosine/xanthosine triphosphatase: Mar181_1708.
* ITP => IDP. ITP + H2O <=> IDP + Orthophosphate (R00719, EC 3.6.1.73). Catalysed by inosine/xanthosine triphosphatase: Mar181_1708.
* dAMP <=> dADP. ATP + dAMP <=> ADP + dADP (R01547, EC 2.7.4.3). Catalysed by adenylate kinase: Mar181_2647.

[Modules complete in this genome]
* Adenine ribonucleotide biosynthesis, IMP => ADP,ATP (M00049)
* Pyrimidine deoxyribonucleotide biosynthesis, UDP => dTTP (M00938)
